One subsystem of Path2Models BMID000000141073, a genome-scale metabolic model of Mycobacterium gilvum (strain PYR-GCK): 17 reactions and 10 genes.
The model assigns no subsystems; reactions are grouped by the KEGG pathway of their KEGG reaction, so a group may be only a fragment of its pathway. Arrows are two-way because the pipeline did not curate directions.

reaction | equation | compartment | EC | gene rule | PMID
Pyridoxamine-5'-phosphate:oxygen oxidoreductase (deaminating) | H2O + pyridoxamine 5'-phosphate(1-) + dioxygen <=> NH4(+) + pyridoxal 5'-phosphate + hydrogen peroxide | intracellular | 1.4.3.5 | Mflv_1727 or MetaCyc_GHK8_5356_MONOMER or MetaCyc_GHK8_1744_MONOMER | -
Pyridoxamine:oxygen oxidoreductase (deaminating) | H2O + dioxygen + pyridoxaminium(1+) <=> NH4(+) + hydrogen peroxide + pyridoxal | intracellular | 1.4.3.5 | Mflv_1727 | -
Pyridoxine:oxygen oxidoreductase (deaminating) | dioxygen + pyridoxine <=> hydrogen peroxide + pyridoxal | intracellular | 1.1.3.12, 1.4.3.5 | Mflv_1727 | -
Pyridoxine:NADP+ 4-oxidoreductase | H(+) + pyridoxal + NADPH <=> pyridoxine + NADP(+) | intracellular | 1.1.1.65 | Mflv_1727 | -
ATP:pyridoxine 5'-phosphotransferase | H(+) + pyridoxine 5'-phosphate(2-) + ADP <=> ATP + pyridoxine | intracellular | 2.7.1.-, 2.7.1.35 | - | -
ATP:pyridoxal 5'-phosphotransferase | H(+) + pyridoxal 5'-phosphate + ADP <=> ATP + pyridoxal | intracellular | 2.7.1.35 | - | -
Pyridoxal:NAD+ 4-oxidoreductase | H(+) + NADH(2-) + 4-pyridoxolactone <=> pyridoxal + NAD(+) | intracellular | 1.1.1.107 | MetaCyc_GHK8_3700_MONOMER | -
NAD-dependent threonine 4-phosphate dehydrogenase | 2 H(+) + NADH(2-) + (2S)-2-amino-3-oxo-4-(phosphonatooxy)butanoate <=> 4-(phosphonooxy)-L-threonine + NAD(+) | intracellular | 1.1.1.262 | - | -
4-phospho-D-erythronate:NAD+ 2-oxidoreductase | H(+) + NADH(2-) + (R)-3-hydroxy-2-oxo-4-(phosphonatoooxy)butanoate <=> 4-O-phosphonato-D-erythronate(3-) + NAD(+) | intracellular | 1.1.1.290 | - | -
D-erythrose 4-phosphate:NAD+ oxidoreductase | H2O + D-erythrose 4-phosphate(2-) + NAD(+) <=> 2 H(+) + NADH(2-) + 4-O-phosphonato-D-erythronate(3-) | intracellular | 1.2.1.72 | MetaCyc_GHK8_3752_MONOMER | -
O-Phospho-4-hydroxy-L-threonine phospho-lyase (adding water) | H2O + 4-(phosphonooxy)-L-threonine <=> 4-hydroxy-L-threonine + phosphate | intracellular | 4.2.3.1 | Mflv_2299 | -
O-Phospho-4-hydroxy-L-threonine:2-oxoglutarate aminotransferase | 2-oxoglutarate + 4-(phosphonooxy)-L-threonine <=> (R)-3-hydroxy-2-oxo-4-(phosphonatoooxy)butanoate + L-glutamate | intracellular | 2.6.1.52 | Mflv_1718 or MetaCyc_GHK8_1735_MONOMER | -
Pyridoxal 5-phosphate synthase | H(+) + pyridoxal 5'-phosphate + 3 H2O + L-glutamate + phosphate <=> D-ribulose 5-phosphate(2-) + L-glutamine zwitterion + D-glyceraldehyde 3-phosphate | intracellular | 4.3.3.6 | Mflv_3830 or Mflv_3832 | -
Pyridoxine 5-phosphate:oxygen oxidoreductase | dioxygen + pyridoxine 5'-phosphate(2-) <=> pyridoxal 5'-phosphate + hydrogen peroxide | intracellular | 1.4.3.5 | Mflv_1727 or MetaCyc_GHK8_1744_MONOMER | -
R07406 | 2 H(+) + (2S)-2-amino-3-oxo-4-(phosphonatooxy)butanoate <=> 3-ammonio-2-oxopropyl phosphate(1-) + CO(2) | intracellular | 1.1.1.262 | - | -
pyridoxine 5'-phosphate synthase | H(+) + 2 H2O + pyridoxine 5'-phosphate(2-) + phosphate <=> 3-ammonio-2-oxopropyl phosphate(1-) + 1-deoxy-D-xylulose 5-phosphate(2-) | intracellular | 2.6.99.2 | - | -
ATP:pyridoxal 5'-phosphotransferase | H(+) + pyridoxamine 5'-phosphate(1-) + ADP <=> ATP + pyridoxaminium(1+) | intracellular | 2.7.1.35 | - | -

Subsystem: Vitamin B6 metabolism